Lactobacillus plantarum WCFS1 SEED model (ModelSEED/ProjectNotebooks), a genome-scale metabolic model of Lactiplantibacillus plantarum WCFS1: subsystems with one or two reactions

Protocatechuate branch of beta-ketoadipate pathway
1. 4-Carboxymuconolactone carboxy-lyase, EC 4.1.1.44
   H+ + 4-Carboxymuconolactone => CO2 + 3-oxoadipate-enol-lactone  (cytosol)
   Genes: peg.2348

Acetoin, butanediol metabolism
1. 2-Acetolactate pyruvate-lyase (carboxylating), EC 2.2.1.6
   TPP + ALCTT <=> Pyruvate + 2-Hydroxyethyl-ThPP  (cytosol)
   Genes: peg.843
2. pyruvate:thiamin diphosphate acetaldehydetransferase, EC 1.2.4.1
   Pyruvate + TPP + H+ => CO2 + 2-Hydroxyethyl-ThPP  (cytosol)
   Genes: (peg.1792 and peg.1793) or peg.843

CMP-N-acetylneuraminate Biosynthesis
1. UDP-N-acetyl-D-glucosamine 2-epimerase, EC 5.1.3.14
   H2O + UDP-N-acetylglucosamine <=> UDP + N-Acetyl-D-mannosamine  (cytosol)
   Genes: peg.973
2. ATP:N-acyl-D-mannosamine 6-phosphotransferase, EC 2.7.1.60
   ATP + N-Acetyl-D-mannosamine <=> ADP + N-Acetylmannosamine 6-phosphate  (cytosol)
   Genes: peg.2902 or peg.2958 or peg.369

Teichoic and lipoteichoic acids biosynthesis
1. Undecaprenyl-diphosphate phosphohydrolase, EC 3.6.1.27
   H2O + Bactoprenyl diphosphate => Phosphate + H+ + Undecaprenylphosphate  (cytosol)
   Genes: peg.2765
2. CTP:sn-glycerol-3-phosphate cytidylyltransferase, EC 2.7.7.39
   CTP + Glycerol-3-phosphate <=> PPi + CDPglycerol  (cytosol)
   Genes: peg.1042 or peg.219

Pyruvate Alanine Serine Interconversions
1. L-serine ammonia-lyase, EC 4.3.1.17
   L-Serine => NH3 + Pyruvate  (cytosol)
   Genes: peg.420 and peg.421
2. D-serine ammonia-lyase, EC 4.3.1.18
   D-Serine => NH3 + Pyruvate  (cytosol)
   Genes: peg.2288

Alanine biosynthesis
1. L-Valine:2-oxoglutarate aminotransferase, EC 2.6.1.6
   2-Oxoglutarate + L-Valine <=> L-Glutamate + 3-Methyl-2-oxobutanoate  (cytosol)
   Genes: peg.1983
2. L-Alanine racemase, EC 5.1.1.1
   L-Alanine <=> D-Alanine  (cytosol)
   Genes: peg.435

Isoleucine degradation
1. L-Isoleucine:2-oxoglutarate aminotransferase, EC 2.6.1.42
   2-Oxoglutarate + L-Isoleucine <=> L-Glutamate + 3MOP  (cytosol)
   Genes: peg.1983

Dihydroxyacetone kinases
1. Phosphoenolpyruvate:glycerone phosphotransferase, EC 2.7.1.121
   Phosphoenolpyruvate + Glycerone <=> Pyruvate + Glycerone-phosphate  (cytosol)
   Genes: peg.134 and peg.135 and peg.136

Methicillin resistance in Staphylococci
1. UDP-N-acetylmuramoyl-L-alanyl-D-glutamate:meso-2,6-, EC 6.3.2.13
   ATP + meso-2,6-Diaminopimelate + UDP-N-acetylmuramoyl-L-alanyl-D-glutamate => ADP + Phosphate + H+ + UDP-N-acetylmuramoyl-L-alanyl-D-gamma-glutamyl-meso-2-6-diaminopimelate  (cytosol)
   Genes: peg.821

D-ribose utilization
1. ATP:D-ribose 5-phosphotransferase, EC 2.7.1.15
   ATP + D-Ribose <=> ADP + ribose-5-phosphate  (cytosol)
   Genes: peg.2986 or peg.417
2. D-Ribose-5-phosphate ketol-isomerase, EC 5.3.1.6
   ribose-5-phosphate <=> D-Ribulose5-phosphate  (cytosol)
   Genes: peg.296 or peg.506

Carotenoids
1. Dimethylallyl-diphosphate:isopentenyl-diphosphate, EC 2.5.1.1
   Isopentenyldiphosphate + DMAPP => PPi + Geranyldiphosphate  (cytosol)
   Genes: peg.1329
2. Geranyl-diphosphate:isopentenyl-diphosphate geranyltrans-transferase, EC 2.5.1.1
   Isopentenyldiphosphate + Geranyldiphosphate => PPi + Farnesyldiphosphate  (cytosol)
   Genes: peg.1329

Mannitol Utilization
1. D-Mannitol-1-phosphate:NAD+ 5-oxidoreductase, EC 1.1.1.17
   NAD + D-mannitol-1-phosphate <=> NADH + H+ + D-fructose-6-phosphate  (cytosol)
   Genes: peg.189

Deoxyribose and Deoxynucleoside Catabolism
1. 2-Deoxy-D-ribose-5-phosphate acetaldehyde-lyase, EC 4.1.2.4
   deoxyribose-5-phosphate <=> Acetaldehyde + Glyceraldehyde3-phosphate  (cytosol)
   Genes: peg.414
2. Deoxyribokinase, EC 2.7.1.15
   ADP + deoxyribose-5-phosphate <=> ATP + Thyminose  (cytosol)
   Genes: peg.2986 or peg.417

Inorganic Sulfur Assimilation
1. ATP:sulfate adenylyltransferase, EC 2.7.7.4
   ATP + Sulfate + H+ <=> PPi + APS  (cytosol)
   Genes: peg.1141
2. ATP:adenylylsulfate 3'-phosphotransferase, EC 2.7.1.25
   ATP + APS <=> ADP + 3-phosphoadenylylsulfate  (cytosol)
   Genes: peg.1142

Methionine Salvage
1. 2-keto-4-methylthiobutyrate transamination, EC 2.6.1.5
   L-Glutamate + 4-methylthio 2-oxobutyrate <=> 2-Oxoglutarate + L-Methionine  (cytosol)
   Genes: peg.285

Trehalose Biosynthesis
1. alpha,alpha-Trehalose:orthophosphate beta-D-glucosyltransferase, EC 2.4.1.64
   Phosphate + H+ + TRHL <=> D-Glucose + beta-D-Glucose 1-phosphate  (cytosol)
   Genes: peg.1437 or peg.147 or peg.2869

D-Tagatose and Galactitol Utilization
1. Galactitol-1-phosphate:NAD oxidoreductase, EC 1.1.1.251
   NAD + Galactitol 1-phosphate <=> NADH + H+ + D-Tagatose 6-phosphate  (cytosol)
   Genes: peg.2882
2. ATP:D-tagatose-6-phosphate 1-phosphotransferase, EC 2.7.1.11
   ATP + D-Tagatose 6-phosphate <=> ADP + D-Tagatose 1,6-biphosphate  (cytosol)
   Genes: peg.1575 or peg.1744

Nudix proteins (nucleoside triphosphate hydrolases)
1. dUTP nucleotidohydrolase, EC 3.6.1.19
   H2O + dUTP => PPi + dUMP  (cytosol)
   Genes: peg.508

Fructose utilization
1. ATP:D-fructose-1-phosphate 6-phosphotransferase, EC 2.7.1.56
   ATP + D-fructose-1-phosphate <=> ADP + D-fructose-1,6-bisphosphate  (cytosol)
   Genes: peg.1744

Mannose Metabolism
1. D-Mannose-6-phosphate ketol-isomerase, EC 5.3.1.8
   D-mannose-6-phosphate <=> D-fructose-6-phosphate  (cytosol)
   Genes: peg.1980

Serine Biosynthesis
1. 3-Phospho-D-glycerate:NAD+ 2-oxidoreductase, EC 1.1.1.95
   NAD + 3-Phosphoglycerate <=> NADH + H+ + 3-Phosphonooxypyruvate  (cytosol)
   Genes: peg.164
2. 3-Phosphoserine:2-oxoglutarate aminotransferase, EC 2.6.1.52
   2-Oxoglutarate + phosphoserine <=> L-Glutamate + 3-Phosphonooxypyruvate  (cytosol)
   Genes: peg.165

LOS core oligosaccharide biosynthesis
1. UDP-D-galactopyranose furanomutase, EC 5.4.99.9
   UDP-galactose <=> UDP-D-galacto-1,4-furanose  (cytosol)
   Genes: peg.1016 or peg.976

Threonine anaerobic catabolism gene cluster
1. ATP:acetate phosphotransferase, EC 2.7.2.1
   ATP + H+ + Propionate <=> ADP + Propionyl phosphate  (cytosol)
   Genes: peg.170 or peg.1866 or peg.258
2. Acetyl-CoA:formate C-acetyltransferase, EC 2.3.1.54
   CoA + 2-Oxobutyrate <=> Formate + Propionyl-CoA  (cytosol)
   Genes: peg.2151 or peg.2697

N-linked Glycosylation in Bacteria
1. UDPglucose 4-epimerase, EC 5.1.3.2
   UDP-glucose <=> UDP-galactose  (cytosol)
   Genes: peg.1000 or peg.2823 or peg.602

L-Arabinose utilization
1. L-Arabinose ketol-isomerase, EC 5.3.1.4
   L-Arabinose <=> L-Ribulose  (cytosol)
   Genes: peg.2890
2. ATP:L-ribulose 5-phosphotransferase, EC 2.7.1.16
   ATP + L-Ribulose <=> ADP + L-ribulose-5-phosphate  (cytosol)
   Genes: peg.2892

Di-Inositol-Phosphate biosynthesis
1. myo-Inositol 1-phosphate phosphahydrolase, EC 3.1.3.25
   H2O + Inositol 1-phosphate => Phosphate + H+ + L-Inositol  (cytosol)
   Genes: peg.1788

Polyamine Metabolism
1. Methylthioadenosine methylthioribohydrolase, EC 3.2.2.9
   H2O + 5-Methylthioadenosine <=> Adenine + 5-Methylthio-D-ribose  (cytosol)
   Genes: peg.1814

Fructooligosaccharides(FOS) and Raffinose Utilization
1. alpha-D-Glucoside glucohydrolase, EC 3.2.1.20
   H2O + Melibiose <=> D-Glucose + Galactose  (cytosol)
   Genes: peg.2827

Leucine Degradation and HMG-CoA Metabolism
1. L-Leucine:2-oxoglutarate aminotransferase, EC 2.6.1.6
   2-Oxoglutarate + L-Leucine <=> L-Glutamate + 4MOP  (cytosol)
   Genes: peg.1983

Protection from Reactive Oxygen Species
1. hydrogen-peroxide:hydrogen-peroxide oxidoreductase, EC 1.11.1.6
   2 H2O2 => 2 H2O + O2  (cytosol)
   Genes: peg.2912

D-gluconate and ketogluconates metabolism
1. ATP:D-Gluconate 6-phosphotransferase, EC 2.7.1.12
   ATP + GLCN <=> ADP + 6-Phospho-D-gluconate  (cytosol)
   Genes: peg.1044

Butanol Biosynthesis
1. Acetyl-CoA:formate C-acetyltransferase, EC 2.3.1.54
   Acetyl-CoA + Formate <=> CoA + Pyruvate  (cytosol)
   Genes: peg.2151 or peg.2697

One-carbon metabolism by tetrahydropterines
1. 5-Formyltetrahydrofolate cyclo-ligase (ADP-forming), EC 6.3.3.2
   ATP + 5-Formyltetrahydrofolate => ADP + Phosphate + 5-10-Methenyltetrahydrofolate  (cytosol)
   Genes: peg.1301

Trehalose Uptake and Utilization
1. trehalose 6-phosphate:phosphate b-D-glucosyltransferase, EC 2.4.1.216
   Phosphate + H+ + Trehalose 6-phosphate <=> D-glucose-6-phosphate + beta-D-Glucose 1-phosphate  (cytosol)
   Genes: peg.26
2. alpha,alpha-Trehalose-6-phosphate phosphoglucohydrolase, EC 3.2.1.93
   H2O + Trehalose 6-phosphate <=> D-Glucose + D-glucose-6-phosphate  (cytosol)
   Genes: peg.215

Glutathione synthesis
1. L-Glutamate:L-cysteine gamma-ligase (ADP-forming), EC 6.3.2.2
   ATP + L-Glutamate + L-Cysteine => ADP + Phosphate + H+ + gamma-Glutamylcysteine  (cytosol)
   Genes: peg.1932 or peg.1942
2. gamma-L-Glutamyl-L-cysteine:glycine ligase (ADP-forming), EC 6.3.2.3
   ATP + Glycine + gamma-Glutamylcysteine => ADP + Phosphate + GSH + H+  (cytosol)
   Genes: peg.1942

Ubiquinone Biosynthesis
1. rxn03397, EC 2.1.1.-
   S-Adenosyl-L-methionine + 2-Octaprenyl-6-methoxy-1,4-benzoquinone => S-Adenosyl-homocysteine + H+ + 2-Octaprenyl-3-methyl-6-methoxy-1,4-benzoquinone  (cytosol)
   Genes: peg.2786
2. Octaprenyl-hydroxybenzoate decarboxylase, EC 4.1.1.-
   H+ + 3-Octaprenyl-4-hydroxybenzoate => CO2 + 2-Octaprenylphenol  (cytosol)
   Genes: peg.222 or peg.2417

L-ascorbate utilization (and related gene clusters)
1. L-ribulose-5-phosphate 4-epimerase, EC 5.1.3.4
   L-ribulose-5-phosphate <=> D-Xylulose5-phosphate  (cytosol)
   Genes: peg.2891

Chitin and N-acetylglucosamine utilization
1. ATP:N-acetyl-D-glucosamine 6-phosphotransferase, EC 2.7.1.59
   ATP + N-Acetyl-D-glucosamine <=> ADP + N-Acetyl-D-glucosamine 6-phosphate  (cytosol)
   Genes: peg.2851
2. N-Acetyl-D-glucosamine-6-phosphate amidohydrolase, EC 3.5.1.25
   H2O + N-Acetyl-D-glucosamine 6-phosphate <=> Acetate + D-Glucosamine phosphate  (cytosol)
   Genes: peg.470

Hexitol degradation
1. D-sorbitol-6-phosphate:NAD 2-oxidoreductase, EC 1.1.1.140
   NAD + Sorbitol 6-phosphate <=> NADH + H+ + D-fructose-6-phosphate  (cytosol)
   Genes: peg.2953 or peg.2983
2. ATP:D-fructose-6-phosphate 1-phosphotransferase, EC 2.7.1.11
   ATP + D-fructose-6-phosphate <=> ADP + D-fructose-1,6-bisphosphate  (cytosol)
   Genes: peg.1575

Calvin-Benson cycle
1. Sedoheptulose 1,7-bisphosphate D-glyceraldehyde-3-phosphate-lyase, EC 4.1.2.13
   Sedoheptulose 1,7-bisphosphate <=> Glycerone-phosphate + D-Erythrose4-phosphate  (cytosol)
   Genes: peg.276

Siderophore enterobactin biosynthesis and ferric enterbactin transport
1. Isochorismate pyruvate-hydrolase, EC 3.3.2.1
   H2O + Isochorismate => Pyruvate + 2,3-Dihydro-2,3-dihydroxybenzoate_C7H7O4  (cytosol)
   Genes: peg.1377

Serine-glyoxylate cycle
1. 5,10-Methenyltetrahydrofolate 5-hydrolase(decyclizing), EC 3.5.4.9
   H2O + 5-10-Methenyltetrahydrofolate <=> H+ + 10-Formyltetrahydrofolate  (cytosol)
   Genes: peg.1326 or peg.1479

Propanediol utilization
1. acetyl-CoA:phosphate acetyltransferase, EC 2.3.1.8
   Phosphate + H+ + Propionyl-CoA <=> CoA + Propionyl phosphate  (cytosol)
   Genes: peg.684

Menaquinone and Phylloquinone Biosynthesis
1. rxn04674, EC 2.1.1.-
   S-Adenosyl-L-methionine + Demethylphylloquinone => S-Adenosyl-homocysteine + H+ + Vitamin K1  (cytosol)
   Genes: peg.2786

Aromatic amino acid degradation
1. rxn02883, EC 4.2.1.-
   2,4-Dihydroxyhept-2-enedioate => H2O + 2-Oxohept-3-enedioate  (cytosol)
   Genes: peg.2992

tRNA processing
1. Uracil hydro-lyase (adding D-ribose 5-phosphate), EC 4.2.1.70
   Uracil + ribose-5-phosphate <=> H2O + Pseudouridine 5'-phosphate  (cytosol)
   Genes: (peg.1094 and peg.1481 and peg.1567) or (peg.1691 and peg.896)

Murein hydrolase regulation and cell death
1. 2-Acetolactate carboxy-lyase, EC 4.1.1.5
   H+ + ALCTT => CO2 + ACTN  (cytosol)
   Genes: peg.1689

Glu-tRNA(Gln) transamidation
1. L-Glutamate:tRNA(Glu) ligase (AMP-forming), EC 6.1.1.17
   ATP + L-Glutamate + H+ + tRNA-Glu => PPi + AMP + L-Glutamyl-tRNA-Glu  (cytosol)
   Genes: peg.511

Chorismate Synthesis
1. Chorismate pyruvatemutase, EC 5.4.99.5
   Chorismate => Prephenate  (cytosol)
   Genes: peg.1697 and peg.904
2. Prephenate:NAD+ oxidoreductase(decarboxylating), EC 1.3.1.12
   NAD + Prephenate => NADH + CO2 + p-hydroxyphenylpyruvate  (cytosol)
   Genes: peg.1693

tRNA modification Archaea Henri
1. GTP 7,8-8,9-dihydrolase, EC 3.5.4.16
   H2O + GTP => Formate + H+ + 7,8-Dihydroneopterin 3'-triphosphate  (cytosol)
   Genes: peg.2687

Heme and Siroheme Biosynthesis
1. Protoporphyrin ferro-lyase, EC 4.99.1.1
   Protoporphyrin + Fe2+ <=> Heme + 2 H+  (cytosol)
   Genes: peg.1078

Biotin biosynthesis
1. Biotin:CoA ligase (AMP-forming), EC 6.2.1.11
   PPi + Biotinyl-5-AMP => ATP + H+ + BIOT  (cytosol)
   Genes: peg.283 or peg.722